Purine catabolism in Bacillus cereus MSX A12
Subsystem of AGORA2 Bacillus cereus MSX A12, a genome-scale metabolic model of Bacillus cereus MSX A12, version 2.01. It holds 15 reactions and 33 genes.

1. 5aizc decarboxylase, EC 4.1.1.21
   5-amino-1-(5-phospho-D-ribosyl)imidazole-4-carboxylate + H+ => 5-amino-1-(5-phospho-D-ribosyl)imidazole + CO2  (cytosol)
   Genes: (II7_RS29235 and II7_RS29230) or II7_RS29235 or II7_RS29230
   MetaNetX MNXR81638

2. 5-Hydroxyisourate amidohydrolase
   5-Hydroxyisourate + H2O <=> 5-Hydroxy-2-oxo-4-ureido-2,5-dihydro-1H-imidazole-5-carboxylate + H+  (cytosol)
   Genes: WP_000139955.1 or WP_001108357.1 or II7_RS02225

3. adenosine hydrolase, EC 3.2.2.8
   Adenosine + H2O => Adenine + D-ribose  (cytosol)
   Genes: WP_012580672.1 or II7_RS04050 or II7_RS09575 or II7_RS27735 or II7_RS22560 or WP_000029504.1 or II7_RS07085 or WP_001125031.1
   MetaNetX MNXR68287

4. Purine-Nucleoside Phosphorylase (Deoxyadenosine), EC 2.4.2.1
   2-deoxyadenosine + phosphate <=> 2-Deoxy-D-ribose 1-phosphate + Adenine  (cytosol)
   Genes: (II7_RS25620 or II7_RS16710 or II7_RS13720 or II7_RS00870) or (WP_000110707.1 or WP_001078446.1)
   Rhea 27745; KEGG R02557; MetaNetX MNXR103344

5. Purine-Nucleoside Phosphorylase (Deoxyguanosine), EC 2.4.2.1, 2.4.2.4
   Deoxyguanosine + phosphate <=> 2-Deoxy-D-ribose 1-phosphate + Guanine  (cytosol)
   Genes: (II7_RS13720 or II7_RS16710 or II7_RS25620 or II7_RS00870) or (WP_001078446.1 or WP_000110707.1)
   Rhea 27741; KEGG R01969; MetaNetX MNXR103346

6. Purine-Nucleoside Phosphorylase (Deoxyinosine), EC 2.4.2.1, 2.4.2.4
   Deoxyinosine + phosphate <=> 2-Deoxy-D-ribose 1-phosphate + Hypoxanthine  (cytosol)
   Genes: (II7_RS16710 or II7_RS13720 or II7_RS25620 or II7_RS00870) or (WP_000110707.1 or WP_001078446.1)
   Rhea 27753; KEGG R02748; MetaNetX MNXR103348

7. Purine-Nucleoside Phosphorylase (Inosine), EC 2.4.2.1, 2.4.2.15
   Inosine + phosphate <=> Hypoxanthine + alpha-D-Ribose 1-phosphate  (cytosol)
   Genes: (II7_RS00870 or II7_RS16710 or II7_RS13720 or II7_RS25620) or (WP_001078446.1 or WP_000110707.1) or WP_001092218.1
   Rhea 27649; KEGG R01863; MetaNetX MNXR103347

8. Purine nucleoside:orthophosphate ribosyltransferase
   Nebularine + phosphate <=> Purine + alpha-D-Ribose 1-phosphate  (cytosol)
   Genes: WP_000110707.1 or WP_001078446.1

9. Purine-Nucleoside Phosphorylase (Guanosine), EC 2.4.2.1, 2.4.2.15
   Guanosine + phosphate <=> Guanine + alpha-D-Ribose 1-phosphate  (cytosol)
   Genes: (II7_RS25620 or II7_RS13720 or II7_RS16710 or II7_RS00870) or (WP_000110707.1 or WP_001078446.1) or WP_001092218.1
   Rhea 13236; KEGG R02147; MetaNetX MNXR103345

10. Urate-3-ribonucleoside:orthophosphate D-ribosyltransferase
   phosphate + Urate-3-ribonucleoside <=> alpha-D-Ribose 1-phosphate + Urate  (cytosol)
   Genes: WP_001243081.1 or II7_RS11900 or II7_RS00875 or WP_002081390.1

11. Allantoate amidinohydrolase, EC 3.5.3.4
   allantoate + H2O <=> (-)-Ureidoglycolate + Urea  (cytosol)
   Genes: WP_000399841.1
   MetaNetX MNXR665

12. 5-Nucleotidase (IMP), EC 3.1.3.5, 3.1.3.99
   H2O + IMP => Inosine + phosphate  (cytosol)
   Genes: II7_RS00800 or II7_RS05950
   Rhea 27721; KEGG R01126; MetaNetX MNXR102030

13. xanthine phosphoribosyltransferase, EC 2.4.2.22, 2.4.2.8
   5-Phospho-alpha-D-ribose 1-diphosphate + Xanthine => Diphosphate + Xanthosine 5-phosphate  (cytosol)
   Genes: 1053221.3.2666.peg
   KEGG R02142; MetaNetX MNXR105243

14. Xanthine phosphoribosyltransferase, reversible, EC 2.4.2.22, 2.4.2.8
   Diphosphate + Xanthosine 5-phosphate <=> 5-Phospho-alpha-D-ribose 1-diphosphate + Xanthine  (cytosol)
   Genes: (II7_RS21585 or II7_RS26485) or (WP_000866485.1 or II7_RS13190)
   MetaNetX MNXR70076

15. Xanthine:Oxygen Oxidoreductase, EC 1.17.3.2
   H2O + O2 + Xanthine => Hydrogen peroxide + Urate  (cytosol)
   Genes: WP_000939613.1
   MetaNetX MNXR5352

Genes: II7_RS29235, II7_RS29230, WP_000139955.1, WP_001108357.1, II7_RS02225, WP_012580672.1, II7_RS04050, II7_RS09575, II7_RS27735, II7_RS22560, WP_000029504.1, II7_RS07085, WP_001125031.1, WP_000399841.1, II7_RS00800, II7_RS05950, WP_000110707.1, WP_001078446.1, II7_RS25620, II7_RS16710, II7_RS13720, II7_RS00870, WP_001092218.1, WP_001243081.1, II7_RS11900, II7_RS00875, WP_002081390.1, 1053221.3.2666.peg, II7_RS21585, II7_RS26485, WP_000866485.1, II7_RS13190, WP_000939613.1